A KEGG organism pathway
Organism: Mesoterricola silvestris (Prokaryotes > Bacteria > Acidobacteriota > Mesoterricola)
The steps and any description are KEGG's general ones. This genome's genes are matched to them by orthology.
Only part of this genome's gene assignments is listed here.

## Reaction sequence 1
1. Pyruvate => (S)-2-Acetolactate. (S)-2-Acetolactate + CO2 <=> 2 Pyruvate (R00226, EC 2.2.1.6). Catalysed by acetolactate synthase I/II/III large subunit: METEAL_01930, ilvB (METEAL_36610); acetolactate synthase I/III small subunit: ilvH (METEAL_36620).
2. (S)-2-Acetolactate <=> 3-Hydroxy-3-methyl-2-oxobutanoic acid (R05071, EC 1.1.1.86). Catalysed by ketol-acid reductoisomerase: ilvC (METEAL_36630).
3. 3-Hydroxy-3-methyl-2-oxobutanoic acid => (R)-2,3-Dihydroxy-3-methylbutanoate. (R)-2,3-Dihydroxy-3-methylbutanoate + NADP+ <=> 3-Hydroxy-3-methyl-2-oxobutanoic acid + NADPH + H+ (R04440, EC 1.1.1.86). Catalysed by ketol-acid reductoisomerase: ilvC.
  Alternative to steps 2-3: (S)-2-Acetolactate => (R)-2,3-Dihydroxy-3-methylbutanoate. (R)-2,3-Dihydroxy-3-methylbutanoate + NADP+ <=> (S)-2-Acetolactate + NADPH + H+ (R04439, EC 1.1.1.86). Catalysed by ketol-acid reductoisomerase: ilvC.
4. (R)-2,3-Dihydroxy-3-methylbutanoate => 3-Methyl-2-oxobutanoic acid. (R)-2,3-Dihydroxy-3-methylbutanoate <=> 3-Methyl-2-oxobutanoic acid + H2O (R04441, EC 4.2.1.9). Catalysed by dihydroxy-acid dehydratase: ilvD (METEAL_32690).
5. 3-Methyl-2-oxobutanoic acid <=> L-Valine. L-Valine + 2-Oxoglutarate <=> 3-Methyl-2-oxobutanoic acid + L-Glutamate (R01214, EC 2.6.1.42). Catalysed by branched-chain amino acid aminotransferase: ilvE (METEAL_01400).
6. New starting compound: 2-Oxobutanoate => (S)-2-Aceto-2-hydroxybutanoate. Pyruvate + 2-Oxobutanoate <=> (S)-2-Aceto-2-hydroxybutanoate + CO2 (R08648, EC 2.2.1.6). Catalysed by acetolactate synthase I/II/III large subunit: METEAL_01930, ilvB; acetolactate synthase I/III small subunit: ilvH.
7. (S)-2-Aceto-2-hydroxybutanoate <=> (R)-3-Hydroxy-3-methyl-2-oxopentanoate (R05069, EC 1.1.1.86). Catalysed by ketol-acid reductoisomerase: ilvC.
8. (R)-3-Hydroxy-3-methyl-2-oxopentanoate => (R)-2,3-Dihydroxy-3-methylpentanoate. (R)-2,3-Dihydroxy-3-methylpentanoate + NADP+ <=> (R)-3-Hydroxy-3-methyl-2-oxopentanoate + NADPH + H+ (R05068, EC 1.1.1.86). Catalysed by ketol-acid reductoisomerase: ilvC.
9. (R)-2,3-Dihydroxy-3-methylpentanoate => (S)-3-Methyl-2-oxopentanoic acid. (R)-2,3-Dihydroxy-3-methylpentanoate <=> (S)-3-Methyl-2-oxopentanoic acid + H2O (R05070, EC 4.2.1.9). Catalysed by dihydroxy-acid dehydratase: ilvD.
10. (S)-3-Methyl-2-oxopentanoic acid <=> L-Isoleucine. L-Isoleucine + 2-Oxoglutarate <=> (S)-3-Methyl-2-oxopentanoic acid + L-Glutamate (R02199, EC 2.6.1.42). Catalysed by branched-chain amino acid aminotransferase: ilvE.

## Reaction sequence 2
1. Oxaloacetate + Acetyl-CoA => Citrate. Citrate + CoA <=> Acetyl-CoA + H2O + Oxaloacetate (R00351, EC 2.3.3.1). Catalysed by citrate synthase: gltA (METEAL_11970).
2. Citrate => Isocitrate. Citrate <=> cis-Aconitate + H2O (R01325, EC 4.2.1.3). Catalysed by aconitate hydratase 2 / 2-methylisocitrate dehydratase: acnB (METEAL_12250). Then: Isocitrate <=> cis-Aconitate + H2O (R01900, EC 4.2.1.3). Catalysed by aconitate hydratase 2 / 2-methylisocitrate dehydratase: acnB. Alternatively: Citrate <=> Isocitrate (R01324, EC 4.2.1.3). Catalysed by aconitate hydratase 2 / 2-methylisocitrate dehydratase: acnB.
3. Isocitrate => 2-Oxoglutarate. Isocitrate + NADP+ <=> Oxalosuccinate + NADPH + H+ (R01899, EC 1.1.1.42). Catalysed by isocitrate dehydrogenase: icd (METEAL_20330). Then: Oxalosuccinate <=> 2-Oxoglutarate + CO2 (R00268, EC 1.1.1.42). Catalysed by isocitrate dehydrogenase: icd. Alternatively: Isocitrate + NADP+ <=> 2-Oxoglutarate + CO2 + NADPH + H+ (R00267, EC 1.1.1.42). Catalysed by isocitrate dehydrogenase: icd. Alternatively: Isocitrate + NAD+ <=> 2-Oxoglutarate + CO2 + NADH + H+ (R00709, EC 1.1.1.41). Catalysed by isocitrate dehydrogenase (NAD+): METEAL_02210.

## Reaction sequence 3
1. 3-Methyl-2-oxobutanoic acid + Acetyl-CoA => alpha-Isopropylmalate. alpha-Isopropylmalate + CoA <=> Acetyl-CoA + 3-Methyl-2-oxobutanoic acid + H2O (R01213, EC 2.3.3.13). Catalysed by 2-isopropylmalate synthase: leuA (METEAL_36700).
2. alpha-Isopropylmalate => (2R,3S)-3-Isopropylmalate. alpha-Isopropylmalate <=> 2-Isopropylmaleate + H2O (R03968, EC 4.2.1.33). Catalysed by 3-isopropylmalate/(R)-2-methylmalate dehydratase large subunit: METEAL_02240, leuC (METEAL_36680); 3-isopropylmalate/(R)-2-methylmalate dehydratase small subunit: METEAL_02250, leuD (METEAL_36670). Then: (2R,3S)-3-Isopropylmalate <=> 2-Isopropylmaleate + H2O (R04001, EC 4.2.1.33). Catalysed by 3-isopropylmalate/(R)-2-methylmalate dehydratase large subunit: METEAL_02240, leuC; 3-isopropylmalate/(R)-2-methylmalate dehydratase small subunit: METEAL_02250, leuD.
3. (2R,3S)-3-Isopropylmalate => 4-Methyl-2-oxopentanoate. (2R,3S)-3-Isopropylmalate + NAD+ <=> (2S)-2-Isopropyl-3-oxosuccinate + NADH + H+ (R04426, EC 1.1.1.85). Catalysed by 3-isopropylmalate dehydrogenase: leuB (METEAL_36690). Then: 4-Methyl-2-oxopentanoate + CO2 <=> (2S)-2-Isopropyl-3-oxosuccinate (R01652). Non-enzymatic.

## Reaction sequence 4 (genes listed for only part of it)
1. Pyruvate + Thiamin diphosphate => 2-(alpha-Hydroxyethyl)thiamine diphosphate. Pyruvate + Thiamin diphosphate <=> 2-(alpha-Hydroxyethyl)thiamine diphosphate + CO2 (R00014, EC 2.2.1.6). Catalysed by acetolactate synthase I/II/III large subunit: METEAL_01930, ilvB; acetolactate synthase I/III small subunit: ilvH.
2. 2-(alpha-Hydroxyethyl)thiamine diphosphate + Enzyme N6-(lipoyl)lysine => [Dihydrolipoyllysine-residue acetyltransferase] S-acetyldihydrolipoyllysine + Thiamin diphosphate. Reaction R03270.
3. [Dihydrolipoyllysine-residue acetyltransferase] S-acetyldihydrolipoyllysine => Acetyl-CoA + Enzyme N6-(dihydrolipoyl)lysine. Reaction R02569.
  Alternative to steps 1-3: Pyruvate => Acetyl-CoA. Pyruvate + CoA + NAD+ <=> Acetyl-CoA + CO2 + NADH + H+ (R00209, EC 1.2.1.104). Catalysed by dihydrolipoyl dehydrogenase: METEAL_39320. Alternatively: 2 Reduced ferredoxin + Acetyl-CoA + CO2 + 2 H+ <=> 2 Oxidized ferredoxin + Pyruvate + CoA (R01196, EC 1.2.7.1, 1.2.7.11). Catalysed by 2-oxoglutarate/2-oxoacid ferredoxin oxidoreductase subunit alpha: METEAL_25950, METEAL_31500, METEAL_38170; 2-oxoglutarate/2-oxoacid ferredoxin oxidoreductase subunit beta: METEAL_25960, METEAL_38180; pyruvate-ferredoxin/flavodoxin oxidoreductase: nifJ (METEAL_29990). Alternatively: Pyruvate + CoA + Oxidized flavodoxin <=> Acetyl-CoA + CO2 + Reduced flavodoxin (R10866, EC 1.2.8.1). Catalysed by pyruvate-ferredoxin/flavodoxin oxidoreductase: nifJ.
4. Enzyme N6-(dihydrolipoyl)lysine => Enzyme N6-(lipoyl)lysine. Enzyme N6-(dihydrolipoyl)lysine + NAD+ <=> Enzyme N6-(lipoyl)lysine + NADH + H+ (R07618, EC 1.8.1.4). Catalysed by dihydrolipoyl dehydrogenase: METEAL_39320.

## Reaction sequence 5 (genes listed for only part of it)
1. L-Glutamate => N-Acetyl-L-glutamate. Reaction R00259.
2. N-Acetyl-L-glutamate => N-Acetyl-L-glutamate 5-phosphate. ATP + N-Acetyl-L-glutamate <=> ADP + N-Acetyl-L-glutamate 5-phosphate (R02649, EC 2.7.2.8). Catalysed by acetylglutamate kinase: argB (METEAL_32760).
3. N-Acetyl-L-glutamate 5-phosphate => N-Acetyl-L-glutamate 5-semialdehyde. Reaction R03443.
4. N-Acetyl-L-glutamate 5-semialdehyde => N-Acetylornithine. N-Acetylornithine + 2-Oxoglutarate <=> N-Acetyl-L-glutamate 5-semialdehyde + L-Glutamate (R02283, EC 2.6.1.11). Catalysed by acetylornithine/N-succinyldiaminopimelate aminotransferase: argD (METEAL_32780).
5. N-Acetylornithine => L-Ornithine. N-Acetylornithine + H2O <=> Acetate + L-Ornithine (R00669, EC 3.5.1.16). Catalysed by acetylornithine deacetylase: METEAL_32750.

## Reaction sequence 6 (genes listed for only part of it)
1. Pyruvate => (R)-2-Methylmalate. Reaction R07399.
2. (R)-2-Methylmalate => 2-Methylmaleate. (R)-2-Methylmalate <=> 2-Methylmaleate + H2O (R03896, EC 4.2.1.35). Catalysed by 3-isopropylmalate/(R)-2-methylmalate dehydratase large subunit: METEAL_02240, leuC; 3-isopropylmalate/(R)-2-methylmalate dehydratase small subunit: METEAL_02250, leuD.
3. 2-Methylmaleate => D-erythro-3-Methylmalate. 2-Methylmaleate + H2O <=> D-erythro-3-Methylmalate (R03898, EC 4.2.1.35). Catalysed by 3-isopropylmalate/(R)-2-methylmalate dehydratase large subunit: METEAL_02240, leuC; 3-isopropylmalate/(R)-2-methylmalate dehydratase small subunit: METEAL_02250, leuD.
4. D-erythro-3-Methylmalate => 2-Oxobutanoate. 2-Oxobutanoate + CO2 + NADH + H+ <=> D-erythro-3-Methylmalate + NAD+ (R00994, EC 1.1.1.85). Catalysed by 3-isopropylmalate dehydrogenase: leuB.

## Further reactions
  LysW-gamma-L-alpha-aminoadipyl 6-phosphate => LysW-gamma-L-alpha-aminoadipate 6-semialdehyde. LysW-gamma-L-alpha-aminoadipyl 6-phosphate + NADPH + H+ <=> LysW-gamma-L-alpha-aminoadipate 6-semialdehyde + NADP+ + Orthophosphate (R09777, EC 1.2.1.103). Catalysed by [amino group carrier protein]-6-phospho-L-2-aminoadipate/5-phospho-L-glutamate reductase: argC1 (METEAL_32710).
  LysW-L-glutamyl 5-phosphate => LysW-L-glutamate 5-semialdehyde. LysW-L-glutamyl 5-phosphate + NADPH + H+ <=> LysW-L-glutamate 5-semialdehyde + NADP+ + Orthophosphate (R10931, EC 1.2.1.106). Catalysed by [amino group carrier protein]-6-phospho-L-2-aminoadipate/5-phospho-L-glutamate reductase: argC1.
  L-Aspartate => 4-Phospho-L-aspartate. ATP + L-Aspartate <=> ADP + 4-Phospho-L-aspartate (R00480, EC 2.7.2.4). Catalysed by aspartate kinase: METEAL_02170, lysC (METEAL_08250).
  4-Phospho-L-aspartate => L-Aspartate 4-semialdehyde. L-Aspartate 4-semialdehyde + Orthophosphate + NADP+ <=> 4-Phospho-L-aspartate + NADPH + H+ (R02291, EC 1.2.1.11). Catalysed by aspartate-semialdehyde dehydrogenase: METEAL_08180.
  2-Oxoglutarate <=> L-Glutamate. L-Alanine + 2-Oxoglutarate <=> Pyruvate + L-Glutamate (R00258, EC 2.6.1.2). Catalysed by alanine-synthesizing transaminase: METEAL_10770.
  Links 2-Oxoglutarate + L-Phenylalanine and L-Glutamate + Phenylpyruvate. L-Phenylalanine + 2-Oxoglutarate <=> Phenylpyruvate + L-Glutamate (R00694, EC 2.6.1.1). Catalysed by aspartate aminotransferase: METEAL_08210, aspC (METEAL_34520).
  Links 2-Oxoglutarate + L-Tyrosine and L-Glutamate + 3-(4-Hydroxyphenyl)pyruvate. L-Tyrosine + 2-Oxoglutarate <=> 3-(4-Hydroxyphenyl)pyruvate + L-Glutamate (R00734, EC 2.6.1.1). Catalysed by aspartate aminotransferase: METEAL_08210, aspC.
  2-Oxoglutarate => Succinyl-CoA. 2 Reduced ferredoxin + Succinyl-CoA + CO2 + 2 H+ <=> 2 Oxidized ferredoxin + 2-Oxoglutarate + CoA (R01197, EC 1.2.7.11, 1.2.7.3). Catalysed by 2-oxoglutarate/2-oxoacid ferredoxin oxidoreductase subunit alpha: METEAL_25950, METEAL_31500, METEAL_38170; 2-oxoglutarate/2-oxoacid ferredoxin oxidoreductase subunit beta: METEAL_25960, METEAL_38180.
  2-Oxoglutarate => Succinyl-CoA. 2-Oxoglutarate + CoA + NAD+ <=> Succinyl-CoA + CO2 + NADH + H+ (R08549, EC 1.2.1.105). Catalysed by dihydrolipoyl dehydrogenase: METEAL_39320; 2-oxoglutarate dehydrogenase E2 component (dihydrolipoamide succinyltransferase): bfmBB (METEAL_16360).
  2-Oxoadipate => Glutaryl-CoA. 2-Oxoadipate + CoA + NAD+ <=> Glutaryl-CoA + CO2 + NADH + H+ (R01933, EC 1.2.1.-). Catalysed by dihydrolipoyl dehydrogenase: METEAL_39320; 2-oxoglutarate dehydrogenase E2 component (dihydrolipoamide succinyltransferase): bfmBB.
  3-Methyl-2-oxobutanoic acid => 2-Methylpropanoyl-CoA. 3-Methyl-2-oxobutanoic acid + CoA + NAD+ <=> 2-Methylpropanoyl-CoA + CO2 + NADH + H+ (R01210, EC 1.2.1.25). Catalysed by dihydrolipoyl dehydrogenase: METEAL_39320; 2-oxoisovalerate dehydrogenase E1 component: METEAL_05610, METEAL_30890.
  3-Methyl-2-oxobutanoic acid => 2-Methylpropanoyl-CoA. 3-Methyl-2-oxobutanoic acid + CoA + 2 Oxidized ferredoxin <=> 2-Methylpropanoyl-CoA + CO2 + 2 Reduced ferredoxin + H+ (R07160, EC 1.2.7.7). Catalysed by 2-oxoisovalerate ferredoxin oxidoreductase beta subunit: METEAL_31510.
  2-Oxobutanoate <=> (S)-2-Aminobutanoate. (S)-2-Aminobutanoate + 2-Oxoglutarate <=> 2-Oxobutanoate + L-Glutamate (R10991, EC 2.6.1.42). Catalysed by branched-chain amino acid aminotransferase: ilvE.
  (S)-3-Methyl-2-oxopentanoic acid => (S)-2-Methylbutanoyl-CoA. (S)-3-Methyl-2-oxopentanoic acid + CoA + NAD+ <=> (S)-2-Methylbutanoyl-CoA + CO2 + NADH + H+ (R03171, EC 1.2.1.25). Catalysed by dihydrolipoyl dehydrogenase: METEAL_39320; 2-oxoisovalerate dehydrogenase E1 component: METEAL_05610, METEAL_30890.
  (S)-3-Methyl-2-oxopentanoic acid => (S)-2-Methylbutanoyl-CoA. (S)-3-Methyl-2-oxopentanoic acid + CoA + 2 Oxidized ferredoxin <=> (S)-2-Methylbutanoyl-CoA + CO2 + 2 Reduced ferredoxin + H+ (R08567, EC 1.2.7.7). Catalysed by 2-oxoisovalerate ferredoxin oxidoreductase beta subunit: METEAL_31510.
  Oxaloacetate <=> L-Aspartate. L-Aspartate + 2-Oxoglutarate <=> Oxaloacetate + L-Glutamate (R00355, EC 2.6.1.1). Catalysed by aspartate aminotransferase: METEAL_08210, aspC.
  alpha-Isopropylmalate => (2R,3S)-3-Isopropylmalate. (2R,3S)-3-Isopropylmalate <=> alpha-Isopropylmalate (R10170, EC 4.2.1.33). Catalysed by 3-isopropylmalate/(R)-2-methylmalate dehydratase large subunit: METEAL_02240, leuC; 3-isopropylmalate/(R)-2-methylmalate dehydratase small subunit: METEAL_02250, leuD.
  (2R,3S)-3-Isopropylmalate => 4-Methyl-2-oxopentanoate. (2R,3S)-3-Isopropylmalate + NAD+ <=> 4-Methyl-2-oxopentanoate + CO2 + NADH + H+ (R10052, EC 1.1.1.85). Catalysed by 3-isopropylmalate dehydrogenase: leuB.
  4-Methyl-2-oxopentanoate <=> L-Leucine. L-Leucine + 2-Oxoglutarate <=> 4-Methyl-2-oxopentanoate + L-Glutamate (R01090, EC 2.6.1.42). Catalysed by branched-chain amino acid aminotransferase: ilvE.
  4-Methyl-2-oxopentanoate => 3-Methylbutanoyl-CoA. 4-Methyl-2-oxopentanoate + CoA + NAD+ <=> 3-Methylbutanoyl-CoA + CO2 + NADH + H+ (R01651, EC 1.2.1.25). Catalysed by dihydrolipoyl dehydrogenase: METEAL_39320; 2-oxoisovalerate dehydrogenase E1 component: METEAL_05610, METEAL_30890.
  4-Methyl-2-oxopentanoate => 3-Methylbutanoyl-CoA. 4-Methyl-2-oxopentanoate + CoA + 2 Oxidized ferredoxin <=> 3-Methylbutanoyl-CoA + CO2 + 2 Reduced ferredoxin + H+ (R08566, EC 1.2.7.7). Catalysed by 2-oxoisovalerate ferredoxin oxidoreductase beta subunit: METEAL_31510.
  2-(2'-Methylthio)ethylmalic acid <=> 3-(2'-Methylthio)ethylmalic acid (R08620, EC 4.2.1.170). Catalysed by 3-isopropylmalate/(R)-2-methylmalate dehydratase large subunit: METEAL_02240, leuC.
  Links 2-Oxo-5-methylthiopentanoic acid and Homomethionine. 2-Oxo-5-methylthiopentanoic acid + L-Amino acid <=> Homomethionine + 2-Oxo acid (R08622, EC 2.6.1.-). Catalysed by branched-chain amino acid aminotransferase: ilvE.
  2-(3'-Methylthio)propylmalic acid <=> 3-(3'-Methylthio)propylmalic acid (R08624, EC 4.2.1.170). Catalysed by 3-isopropylmalate/(R)-2-methylmalate dehydratase large subunit: METEAL_02240, leuC.
  Links 2-Oxo-6-methylthiohexanoic acid and Dihomomethionine. 2-Oxo-6-methylthiohexanoic acid + L-Amino acid <=> Dihomomethionine + 2-Oxo acid (R08626, EC 2.6.1.-). Catalysed by branched-chain amino acid aminotransferase: ilvE.
  2-(4'-Methylthio)butylmalic acid <=> 3-(4'-Methylthio)butylmalic acid (R08628, EC 4.2.1.170). Catalysed by 3-isopropylmalate/(R)-2-methylmalate dehydratase large subunit: METEAL_02240, leuC.
  2-(5'-Methylthio)pentylmalic acid <=> 3-(5'-Methylthio)pentylmalic acid (R08634, EC 4.2.1.170). Catalysed by 3-isopropylmalate/(R)-2-methylmalate dehydratase large subunit: METEAL_02240, leuC.
  2-(6'-Methylthio)hexylmalic acid <=> 3-(6'-Methylthio)hexylmalic acid (R08641, EC 4.2.1.170). Catalysed by 3-isopropylmalate/(R)-2-methylmalate dehydratase large subunit: METEAL_02240, leuC.
  2-(7'-Methylthio)heptylmalic acid <=> 3-(7'-Methylthio)heptylmalic acid (R08645, EC 4.2.1.170). Catalysed by 3-isopropylmalate/(R)-2-methylmalate dehydratase large subunit: METEAL_02240, leuC.

This pathway is 2-Oxocarboxylic acid metabolism - Mesoterricola silvestris.
KEGG pathway msil01210
Class: Pathway map

2-Oxocarboxylic acids, also called 2-oxo acids and alpha-keto acids, are the most elementary set of metabolites that includes pyruvate (2-oxopropanoate), 2-oxobutanoate, oxaloacetate (2-oxosuccinate) and 2-oxoglutarate. This diagram illustrates the architecture of chain extension and modification reaction modules for 2-oxocarboxylic acids. The chain extension module RM001 is a tricarboxylic pathway where acetyl-CoA derived carbon is used to extend the chain length by one. The chain modification modules RM002 (including RM032) and RM033, together with a reductive amination step (RC00006 or RC00036), generate basic and branched-chain amino acids, respectively. The modification module RM030 is used in the biosynthesis of glucosinolates, a class of plant secondary metabolites, for conversion to oxime followed by addition of thio-glucose moiety. Furthermore, the chain extension from 2-oxoadipate to 2-oxosuberate is followed by coenzyme B biosynthesis in methonogenic archaea.

## Modules complete in this genome
  Valine/isoleucine biosynthesis, pyruvate => valine / 2-oxobutanoate => isoleucine (M00019)
  Citrate cycle, first carbon oxidation, oxaloacetate => 2-oxoglutarate (M00010)
  Citrate cycle, second carbon oxidation, 2-oxoglutarate => oxaloacetate (M00011)
  Leucine biosynthesis, 2-oxoisovalerate => 2-oxoisocaproate (M00432)
  Pyruvate oxidation, pyruvate => acetyl-CoA (M00307)

## Related pathways
  Citrate cycle (TCA cycle); Arginine biosynthesis; Alanine, aspartate and glutamate metabolism; Glycine, serine and threonine metabolism; Cysteine and methionine metabolism; Valine, leucine and isoleucine biosynthesis; Lysine biosynthesis; Lysine degradation; Pyruvate metabolism; Propanoate metabolism; Methane metabolism
